Path2Models BMID000000142402: Naphthalene degradation
Organism: Pseudomonas putida (strain BIRD-1)
2 reactions and 2 genes.
The model assigns no subsystems; reactions are grouped by the KEGG pathway of their KEGG reaction, so a group may be only a fragment of its pathway. Arrows are two-way because the pipeline did not curate directions.

1. 1-hydroxymethylnaphthalene:NAD+ oxidoreductase (MNXR16994_i), EC 1.1.1.1
   H(+) + NADH(2-) + 1-naphthaldehyde <-> (1-naphthyl)methanol + NAD(+)  (intracellular)
   Genes: PPUBIRD1_1896 or PPUBIRD1_3999

2. (2-naphthyl)methanol:NAD+ oxidoreductase (MNXR12173_i), EC 1.1.1.1, 1.1.1.90
   H(+) + NADH(2-) + 2-naphthaldehyde <-> (2-naphthyl)methanol + NAD(+)  (intracellular)
   Genes: PPUBIRD1_1896 or PPUBIRD1_3999

Genes: PPUBIRD1_1896, PPUBIRD1_3999